# Biosynthesis of secondary metabolites - Candidatus Syntrophocurvum alkaliphilum (part 2 of 2)
KEGG pathway salq01110
Organism: Candidatus Syntrophocurvum alkaliphilum (Prokaryotes > Bacteria > Clostridia > Syntrophocurvum)
Derived from the reference map by orthology, which does not show that the pathway is active here.

Further reactions:
* Indoleglycerol phosphate <=> Indole. Indoleglycerol phosphate <=> Indole + D-Glyceraldehyde 3-phosphate (R02340, EC 4.2.1.20). Catalysed by tryptophan synthase alpha chain: SYNTR_1495; tryptophan synthase beta chain: SYNTR_1496; tryptophan synthase beta chain: SYNTR_0413.
* L-Methionine <=> S-Adenosyl-L-methionine. Orthophosphate + Diphosphate + S-Adenosyl-L-methionine <=> ATP + L-Methionine + H2O (R00177, EC 2.5.1.6). Catalysed by S-adenosylmethionine synthetase: SYNTR_1027.
* Acetyl-CoA + Oxaloacetate <=> Citrate. Citrate + CoA <=> Acetyl-CoA + H2O + Oxaloacetate (R00351, EC 2.3.3.1, 2.3.3.5). Catalysed by citrate synthase: SYNTR_1533.
* Amylose <=> Starch (R02110, EC 2.4.1.18). Catalysed by 1,4-alpha-glucan branching enzyme: SYNTR_0653.
* dTDP-4-dehydro-beta-L-rhamnose <=> dTDP-L-rhamnose. dTDP-L-rhamnose + NADP+ <=> dTDP-4-dehydro-beta-L-rhamnose + NADPH + H+ (R02777, EC 1.1.1.133). Catalysed by dTDP-4-dehydrorhamnose reductase: SYNTR_1568.
* L-Arogenate <=> L-Phenylalanine. L-Arogenate <=> L-Phenylalanine + H2O + CO2 (R00691, EC 4.2.1.51). Catalysed by chorismate mutase / prephenate dehydratase: SYNTR_0744.
* trans,trans-Farnesyl diphosphate <=> di-trans,poly-cis-Undecaprenyl diphosphate. trans,trans-Farnesyl diphosphate + 8 Isopentenyl diphosphate <=> di-trans,poly-cis-Undecaprenyl diphosphate + 8 Diphosphate (R06447, EC 2.5.1.31). Catalysed by undecaprenyl diphosphate synthase: SYNTR_0607.
* trans,trans-Farnesyl diphosphate <=> all-trans-Heptaprenyl diphosphate. trans,trans-Farnesyl diphosphate + 4 Isopentenyl diphosphate <=> all-trans-Heptaprenyl diphosphate + 4 Diphosphate (R09247, EC 2.5.1.30). Catalysed by heptaprenyl diphosphate synthase component 2: SYNTR_0453.
* Acyl-carrier protein + Malonyl-CoA <=> Malonyl-[acyl-carrier protein]. Malonyl-CoA + Acyl-carrier protein <=> CoA + Malonyl-[acyl-carrier protein] (R01626, EC 2.3.1.39). Catalysed by [acyl-carrier-protein] S-malonyltransferase: SYNTR_0121.
* Acetyl-CoA <=> Malonyl-CoA. ATP + Acetyl-CoA + HCO3- <=> ADP + Orthophosphate + Malonyl-CoA (R00742, EC 6.4.1.2). Catalysed by acetyl-CoA carboxylase, biotin carboxylase subunit: SYNTR_0366; acetyl-CoA carboxylase carboxyl transferase subunit alpha: SYNTR_0115; acetyl-CoA carboxylase carboxyl transferase subunit beta: SYNTR_0116.
* Malonyl-CoA <=> Dodecanoyl-[acyl-carrier protein]. Malonyl-CoA + Acetyl-CoA <=> Dodecanoyl-[acyl-carrier protein] (R11671). Catalysed by 3-oxoacyl-[acyl-carrier protein] reductase: SYNTR_0120; [acyl-carrier-protein] S-malonyltransferase: SYNTR_0121.
* 2,3-Bis-(O-geranylgeranyl)-sn-glycerol 1-phosphate <=> 2,3-Bis-(O-phytanyl)-sn-glycerol 1-phosphate. 2,3-Bis-(O-phytanyl)-sn-glycerol 1-phosphate + 8 NAD+ <=> 2,3-Bis-(O-geranylgeranyl)-sn-glycerol 1-phosphate + 8 NADH + 8 H+ (R10325, EC 1.3.1.101). Catalysed by digeranylgeranylglycerophospholipid reductase: SYNTR_0780.
* 2,3-Bis-(O-geranylgeranyl)-sn-glycerol 1-phosphate <=> 2,3-Bis-(O-phytanyl)-sn-glycerol 1-phosphate. 2,3-Bis-(O-phytanyl)-sn-glycerol 1-phosphate + 8 NADP+ <=> 2,3-Bis-(O-geranylgeranyl)-sn-glycerol 1-phosphate + 8 NADPH + 8 H+ (R10326, EC 1.3.1.101). Catalysed by digeranylgeranylglycerophospholipid reductase: SYNTR_0780.
* 2,3-Bis-(O-geranylgeranyl)-sn-glycerol 1-phosphate <=> 2,3-Bis-(O-phytanyl)-sn-glycerol 1-phosphate. 2,3-Bis-(O-phytanyl)-sn-glycerol 1-phosphate + Acceptor <=> 2,3-Bis-(O-geranylgeranyl)-sn-glycerol 1-phosphate + Reduced acceptor (R10331, EC 1.3.7.11). Catalysed by digeranylgeranylglycerophospholipid reductase: SYNTR_0780.
* Pyruvate <=> Phosphoenolpyruvate. ATP + Pyruvate <=> ADP + Phosphoenolpyruvate (R00200, EC 2.7.1.40). Catalysed by pyruvate kinase: SYNTR_1593.
* Pyruvate <=> Acetyl-CoA. Pyruvate + CoA + NAD+ <=> Acetyl-CoA + CO2 + NADH + H+ (R00209, EC 1.2.1.104). Catalysed by dihydrolipoyl dehydrogenase: SYNTR_0291.
* Pyruvate <=> Acetyl-CoA. 2 Reduced ferredoxin + Acetyl-CoA + CO2 + 2 H+ <=> 2 Oxidized ferredoxin + Pyruvate + CoA (R01196, EC 1.2.7.11). Catalysed by 2-oxoglutarate/2-oxoacid ferredoxin oxidoreductase subunit alpha: SYNTR_0130, SYNTR_1281, SYNTR_1998; 2-oxoglutarate/2-oxoacid ferredoxin oxidoreductase subunit beta: SYNTR_0129, SYNTR_1280, SYNTR_1997.
* 4-Coumarate <=> 4-Hydroxystyrene. 4-Coumarate <=> 4-Hydroxystyrene + CO2 (R02952, EC 4.1.1.102). Catalysed by flavin prenyltransferase: SYNTR_0452.
* L-Tyrosine <=> 3-(4-Hydroxyphenyl)pyruvate. L-Tyrosine + 2-Oxoglutarate <=> 3-(4-Hydroxyphenyl)pyruvate + L-Glutamate (R00734, EC 2.6.1.9). Catalysed by histidinol-phosphate aminotransferase: SYNTR_0960.
* Dimethylallyl diphosphate <=> tRNA containing 6-isopentenyladenosine. Dimethylallyl diphosphate + tRNA adenine <=> Diphosphate + tRNA containing 6-isopentenyladenosine (R01122, EC 2.5.1.75). Catalysed by tRNA dimethylallyltransferase: SYNTR_0838.
* Dimethylallyl diphosphate <=> 1-Hydroxy-2-methyl-2-butenyl 4-diphosphate. Dimethylallyl diphosphate + 2 Oxidized ferredoxin + H2O <=> 1-Hydroxy-2-methyl-2-butenyl 4-diphosphate + 2 Reduced ferredoxin + 2 H+ (R08210, EC 1.17.7.4). Catalysed by 4-hydroxy-3-methylbut-2-en-1-yl diphosphate reductase: SYNTR_1252.
* Chorismate <=> 3-[(1-Carboxyvinyl)oxy]benzoate. Chorismate <=> 3-[(1-Carboxyvinyl)oxy]benzoate + H2O (R10666, EC 4.2.1.151). Catalysed by chorismate dehydratase: SYNTR_0719.
* 3-[(1-Carboxyvinyl)oxy]benzoate <=> 6-Amino-6-deoxyfutalosine. S-Adenosyl-L-methionine + 3-[(1-Carboxyvinyl)oxy]benzoate + H2O <=> 6-Amino-6-deoxyfutalosine + L-Methionine + HCO3- (R10667, EC 2.5.1.120). Catalysed by aminodeoxyfutalosine synthase: SYNTR_0718.
* Dehypoxanthine futalosine <=> Cyclic dehypoxanthine futalosine. Dehypoxanthine futalosine + S-Adenosyl-L-methionine <=> Cyclic dehypoxanthine futalosine + 5'-Deoxyadenosine + L-Methionine (R08588, EC 1.21.98.1). Catalysed by cyclic dehypoxanthinyl futalosine synthase: SYNTR_0720.
* 2-Oxoglutarate <=> Succinyl-CoA. 2 Reduced ferredoxin + Succinyl-CoA + CO2 + 2 H+ <=> 2 Oxidized ferredoxin + 2-Oxoglutarate + CoA (R01197, EC 1.2.7.11, 1.2.7.3). Catalysed by 2-oxoglutarate/2-oxoacid ferredoxin oxidoreductase subunit alpha: SYNTR_0130, SYNTR_1281, SYNTR_1998; 2-oxoglutarate/2-oxoacid ferredoxin oxidoreductase subunit beta: SYNTR_0129, SYNTR_1280, SYNTR_1997; 2-oxoglutarate ferredoxin oxidoreductase subunit delta: SYNTR_0131, SYNTR_1282, SYNTR_1995; 2-oxoglutarate ferredoxin oxidoreductase subunit gamma: SYNTR_0127, SYNTR_1279, SYNTR_1996.
* 2-Oxoglutarate <=> Succinyl-CoA. 2-Oxoglutarate + CoA + NAD+ <=> Succinyl-CoA + CO2 + NADH + H+ (R08549, EC 1.2.1.105). Catalysed by dihydrolipoyl dehydrogenase: SYNTR_0291.
* L-Glutamate <=> L-Glutamyl 5-phosphate. ATP + L-Glutamate <=> ADP + L-Glutamyl 5-phosphate (R00239, EC 2.7.2.11). Catalysed by glutamate 5-kinase: SYNTR_1437.
* L-Glutamate <=> N-Acetyl-L-glutamate. Acetyl-CoA + L-Glutamate <=> CoA + N-Acetyl-L-glutamate (R00259, EC 2.3.1.1). Catalysed by glutamate N-acetyltransferase / amino-acid N-acetyltransferase: SYNTR_2225.
* N-Acetyl-L-glutamate <=> N-Acetyl-L-glutamate 5-phosphate. ATP + N-Acetyl-L-glutamate <=> ADP + N-Acetyl-L-glutamate 5-phosphate (R02649, EC 2.7.2.8). Catalysed by acetylglutamate kinase: SYNTR_2226.
* Protoporphyrin <=> Magnesium protoporphyrin. ATP + Protoporphyrin + Magnesium cation + H2O <=> ADP + Orthophosphate + Magnesium protoporphyrin + 2 H+ (R03877, EC 6.6.1.1). Catalysed by magnesium chelatase subunit D: SYNTR_0276; magnesium chelatase subunit I: SYNTR_0275.
* Heme <=> Heme O. Heme + H2O + trans,trans-Farnesyl diphosphate <=> Heme O + Diphosphate (R07411, EC 2.5.1.141). Catalysed by heme o synthase: SYNTR_0234.
* 3-Phospho-D-glycerate <=> 3-Phospho-D-glyceroyl phosphate. ATP + 3-Phospho-D-glycerate <=> ADP + 3-Phospho-D-glyceroyl phosphate (R01512, EC 2.7.2.3). Catalysed by phosphoglycerate kinase: SYNTR_1762.
* 3-Phospho-D-glycerate <=> 3-Phosphonooxypyruvate. 3-Phospho-D-glycerate + NAD+ <=> 3-Phosphonooxypyruvate + NADH + H+ (R01513, EC 1.1.1.95). Catalysed by D-3-phosphoglycerate dehydrogenase / 2-oxoglutarate reductase: SYNTR_2006.
* L-Homocysteine <=> L-Methionine. 5-Methyltetrahydrofolate + L-Homocysteine <=> Tetrahydrofolate + L-Methionine (R00946, EC 2.1.1.13). Catalysed by 5-methyltetrahydrofolate--homocysteine methyltransferase: SYNTR_1328.
* 2-(2'-Methylthio)ethylmalic acid <=> 3-(2'-Methylthio)ethylmalic acid (R08620, EC 4.2.1.170). Catalysed by 3-isopropylmalate/(R)-2-methylmalate dehydratase large subunit: SYNTR_0239, SYNTR_2252.
* 2-Oxo-5-methylthiopentanoic acid <=> Homomethionine. 2-Oxo-5-methylthiopentanoic acid + L-Amino acid <=> Homomethionine + 2-Oxo acid (R08622, EC 2.6.1.-). Catalysed by branched-chain amino acid aminotransferase: SYNTR_0515, SYNTR_0795.
* 2-Phospho-D-glycerate <=> Phosphoenolpyruvate. 2-Phospho-D-glycerate <=> Phosphoenolpyruvate + H2O (R00658, EC 4.2.1.11). Catalysed by enolase 1/2/3: SYNTR_1759.
* 2-Phospho-D-glycerate <=> 3-Phospho-D-glycerate (R01518, EC 5.4.2.12). Catalysed by 2,3-bisphosphoglycerate-independent phosphoglycerate mutase: SYNTR_1760; 2,3-bisphosphoglycerate-independent phosphoglycerate mutase: SYNTR_1225.
* Ammonia <=> Carbamoyl phosphate. ATP + Ammonia + HCO3- <=> ADP + Carbamoyl phosphate + H2O (R00150, EC 2.7.2.2). Catalysed by carbamate kinase: SYNTR_0189, SYNTR_1731.
* Ammonia <=> L-Glutamine. L-Glutamine + H2O <=> L-Glutamate + Ammonia (R00256, EC 6.3.5.5). Catalysed by carbamoyl-phosphate synthase large subunit: SYNTR_1074; carbamoyl-phosphate synthase small subunit: SYNTR_1075.
* L-Proline <=> (S)-1-Pyrroline-5-carboxylate. L-Proline + NAD+ <=> (S)-1-Pyrroline-5-carboxylate + NADH + H+ (R01248, EC 1.5.1.2). Catalysed by pyrroline-5-carboxylate reductase: SYNTR_1099.
* L-Proline <=> (S)-1-Pyrroline-5-carboxylate. L-Proline + NADP+ <=> (S)-1-Pyrroline-5-carboxylate + NADPH + H+ (R01251, EC 1.5.1.2). Catalysed by pyrroline-5-carboxylate reductase: SYNTR_1099.
* Links Triacylglycerol and 1,2-Diacyl-sn-glycerol. Triacylglycerol + H2O <=> 1,2-Diacyl-sn-glycerol + Fatty acid (R02250, EC 3.1.1.3). Catalysed by triacylglycerol lipase: SYNTR_0211, SYNTR_0755.
* CDP-diacylglycerol <=> Phosphatidylserine. CDP-diacylglycerol + L-Serine <=> CMP + Phosphatidylserine (R01800, EC 2.7.8.8). Catalysed by CDP-diacylglycerol---serine O-phosphatidyltransferase: SYNTR_0817.
* Phosphatidylserine <=> Phosphatidylethanolamine. Phosphatidylserine <=> Phosphatidylethanolamine + CO2 (R02055, EC 4.1.1.65). Catalysed by phosphatidylserine decarboxylase: SYNTR_0818.
* Phosphatidate <=> CDP-diacylglycerol. CTP + Phosphatidate <=> Diphosphate + CDP-diacylglycerol (R01799, EC 2.7.7.41). Catalysed by phosphatidate cytidylyltransferase: SYNTR_0608.
* Phosphatidate <=> 1-Acyl-sn-glycerol 3-phosphate. Phosphatidate + CoA <=> 1-Acyl-sn-glycerol 3-phosphate + Acyl-CoA (R02241, EC 2.3.1.51). Catalysed by 1-acyl-sn-glycerol-3-phosphate acyltransferase: SYNTR_1253.
* 1,2-Diacyl-sn-glycerol <=> Phosphatidate. ATP + 1,2-Diacyl-sn-glycerol <=> ADP + Phosphatidate (R02240, EC 2.7.1.107). Catalysed by diacylglycerol kinase (ATP): SYNTR_1390.
* L-Glutamate 5-semialdehyde <=> L-Glutamyl 5-phosphate. L-Glutamate 5-semialdehyde + Orthophosphate + NADP+ <=> L-Glutamyl 5-phosphate + NADPH + H+ (R03313, EC 1.2.1.41). Catalysed by glutamate-5-semialdehyde dehydrogenase: SYNTR_1436.
* N-Acetyl-L-glutamate 5-semialdehyde <=> N-Acetyl-L-glutamate 5-phosphate. N-Acetyl-L-glutamate 5-semialdehyde + Orthophosphate + NADP+ <=> N-Acetyl-L-glutamate 5-phosphate + NADPH + H+ (R03443, EC 1.2.1.38). Catalysed by N-acetyl-gamma-glutamyl-phosphate reductase: SYNTR_2224.
* S-Adenosylmethioninamine + Putrescine <=> Spermidine. S-Adenosylmethioninamine + Putrescine <=> 5'-Methylthioadenosine + Spermidine (R01920, EC 2.5.1.16). Catalysed by spermidine synthase: SYNTR_0437, SYNTR_0963.
* sn-Glycerol 3-phosphate <=> Glycerone phosphate. sn-Glycerol 3-phosphate + NAD+ <=> Glycerone phosphate + NADH + H+ (R00842, EC 1.1.1.94). Catalysed by glycerol-3-phosphate dehydrogenase (NAD(P)+): SYNTR_1239.
* sn-Glycerol 3-phosphate <=> Glycerone phosphate. sn-Glycerol 3-phosphate + NADP+ <=> Glycerone phosphate + NADPH + H+ (R00844, EC 1.1.1.94). Catalysed by glycerol-3-phosphate dehydrogenase (NAD(P)+): SYNTR_1239.
* sn-Glycerol 3-phosphate <=> 1-Acyl-sn-glycerol 3-phosphate. Acyl phosphate + sn-Glycerol 3-phosphate <=> 1-Acyl-sn-glycerol 3-phosphate + Orthophosphate (R12241, EC 2.3.1.275). Catalysed by acyl phosphate:glycerol-3-phosphate acyltransferase: SYNTR_1240.
* D-Ribulose 5-phosphate <=> D-Xylulose 5-phosphate (R01529, EC 5.1.3.1). Catalysed by ribulose-phosphate 3-epimerase: SYNTR_1016.
* D-Fructose 6-phosphate <=> D-Fructose 1,6-bisphosphate. ATP + D-Fructose 6-phosphate <=> ADP + D-Fructose 1,6-bisphosphate (R00756, EC 2.7.1.11). Catalysed by 6-phosphofructokinase 1: SYNTR_1594; ATP-dependent phosphofructokinase / diphosphate-dependent phosphofructokinase: SYNTR_0729.
* D-Fructose 1,6-bisphosphate <=> Glycerone phosphate + D-Glyceraldehyde 3-phosphate (R01068, EC 4.1.2.13). Catalysed by fructose-bisphosphate aldolase, class II: SYNTR_2110.
* D-Glyceraldehyde 3-phosphate <=> Glycerone phosphate (R01015, EC 5.3.1.1). Catalysed by triosephosphate isomerase (TIM): SYNTR_1761.
* D-Glyceraldehyde 3-phosphate <=> 3-Phospho-D-glyceroyl phosphate. D-Glyceraldehyde 3-phosphate + Orthophosphate + NAD+ <=> 3-Phospho-D-glyceroyl phosphate + NADH + H+ (R01061, EC 1.2.1.12). Catalysed by glyceraldehyde 3-phosphate dehydrogenase (phosphorylating): SYNTR_1763.
* D-Glyceraldehyde 3-phosphate + D-Fructose 6-phosphate <=> D-Erythrose 4-phosphate + D-Xylulose 5-phosphate. D-Fructose 6-phosphate + D-Glyceraldehyde 3-phosphate <=> D-Erythrose 4-phosphate + D-Xylulose 5-phosphate (R01067, EC 2.2.1.1). Catalysed by transketolase: SYNTR_1790, SYNTR_1791.
* D-Glyceraldehyde 3-phosphate + Sedoheptulose 7-phosphate <=> D-Xylulose 5-phosphate + D-Ribose 5-phosphate. Sedoheptulose 7-phosphate + D-Glyceraldehyde 3-phosphate <=> D-Ribose 5-phosphate + D-Xylulose 5-phosphate (R01641, EC 2.2.1.1). Catalysed by transketolase: SYNTR_1790, SYNTR_1791.
* D-Ribose 5-phosphate <=> 5-Phospho-alpha-D-ribose 1-diphosphate. ATP + D-Ribose 5-phosphate <=> AMP + 5-Phospho-alpha-D-ribose 1-diphosphate (R01049, EC 2.7.6.1). Catalysed by ribose-phosphate pyrophosphokinase: SYNTR_1947.
* D-Glyceraldehyde 3-phosphate + Sedoheptulose 7-phosphate <=> D-Erythrose 4-phosphate + D-Fructose 6-phosphate. Sedoheptulose 7-phosphate + D-Glyceraldehyde 3-phosphate <=> D-Erythrose 4-phosphate + D-Fructose 6-phosphate (R08575, EC 2.2.1.2). Catalysed by transaldolase: SYNTR_2111.
* D-Fructose 6-phosphate <=> D-Fructose 1,6-bisphosphate. D-Fructose 1,6-bisphosphate + H2O <=> D-Fructose 6-phosphate + Orthophosphate (R00762, EC 3.1.3.11). Catalysed by fructose-1,6-bisphosphatase II: SYNTR_2112.
* D-Fructose 6-phosphate <=> D-Fructose 1,6-bisphosphate. Diphosphate + D-Fructose 6-phosphate <=> Orthophosphate + D-Fructose 1,6-bisphosphate (R00764, EC 2.7.1.90). Catalysed by ATP-dependent phosphofructokinase / diphosphate-dependent phosphofructokinase: SYNTR_0729.
* 2-Oxoadipate <=> Glutaryl-CoA. 2-Oxoadipate + CoA + NAD+ <=> Glutaryl-CoA + CO2 + NADH + H+ (R01933, EC 1.2.1.-). Catalysed by dihydrolipoyl dehydrogenase: SYNTR_0291.
* Indole <=> L-Tryptophan. L-Serine + Indole <=> L-Tryptophan + H2O (R00674, EC 4.2.1.20). Catalysed by tryptophan synthase alpha chain: SYNTR_1495; tryptophan synthase beta chain: SYNTR_1496; tryptophan synthase beta chain: SYNTR_0413.
* S-Adenosyl-L-methionine <=> S-Adenosylmethioninamine. S-Adenosyl-L-methionine + H+ <=> S-Adenosylmethioninamine + CO2 (R00178, EC 4.1.1.50). Catalysed by S-adenosylmethionine decarboxylase: SYNTR_0448.
* meso-2,6-Diaminoheptanedioate <=> L-2-Amino-6-oxoheptanedioate. meso-2,6-Diaminoheptanedioate + NADP+ + H2O <=> L-2-Amino-6-oxoheptanedioate + Ammonia + NADPH + H+ (R02755, EC 1.4.1.16). Catalysed by diaminopimelate dehydrogenase: SYNTR_0814.
* L-Arginine <=> Agmatine. L-Arginine <=> Agmatine + CO2 (R00566, EC 4.1.1.19). Catalysed by arginine decarboxylase: SYNTR_1992; arginine decarboxylase: SYNTR_0436.
* Agmatine <=> Putrescine. Agmatine + H2O <=> Putrescine + Urea (R01157, EC 3.5.3.11). Catalysed by agmatinase: SYNTR_0438.
* Prephenate <=> 3-(4-Hydroxyphenyl)pyruvate. Prephenate + NAD+ <=> 3-(4-Hydroxyphenyl)pyruvate + CO2 + NADH + H+ (R01728, EC 1.3.1.12). Catalysed by prephenate dehydrogenase: SYNTR_1268.
* Isocitrate <=> Oxalosuccinate. Isocitrate + NADP+ <=> Oxalosuccinate + NADPH + H+ (R01899, EC 1.1.1.42). Catalysed by isocitrate dehydrogenase: SYNTR_0241.
* Oxalosuccinate <=> 2-Oxoglutarate. Oxalosuccinate <=> 2-Oxoglutarate + CO2 (R00268, EC 1.1.1.42). Catalysed by isocitrate dehydrogenase: SYNTR_0241.
* (S)-Malate <=> Fumarate. (S)-Malate <=> Fumarate + H2O (R01082, EC 4.2.1.2). Catalysed by fumarate hydratase subunit alpha: SYNTR_0282; fumarate hydratase subunit beta: SYNTR_0283.
* D-Glucose 1-phosphate <=> alpha-D-Glucose 6-phosphate (R00959, EC 5.4.2.2). Catalysed by phosphomannomutase / phosphoglucomutase: SYNTR_1527.
* alpha-D-Glucose 6-phosphate <=> beta-D-Glucose 6-phosphate (R02739, EC 5.3.1.9). Catalysed by glucose/mannose-6-phosphate isomerase: SYNTR_1777.
* alpha-D-Glucose 6-phosphate <=> beta-D-Fructose 6-phosphate (R02740, EC 5.3.1.9). Catalysed by glucose/mannose-6-phosphate isomerase: SYNTR_1777.
* alpha-D-Glucose 6-phosphate <=> D-Fructose 6-phosphate (R13199, EC 5.3.1.9). Catalysed by glucose/mannose-6-phosphate isomerase: SYNTR_1777.
* D-Glucose 1-phosphate <=> D-Glucose 6-phosphate (R08639, EC 5.4.2.2). Catalysed by phosphomannomutase / phosphoglucomutase: SYNTR_1527.
* D-Glucose 6-phosphate <=> D-Glucose. ATP + D-Glucose <=> ADP + D-Glucose 6-phosphate (R00299, EC 2.7.1.2). Catalysed by glucokinase: SYNTR_1778.
* D-Glucose 6-phosphate <=> D-Fructose 6-phosphate (R00771, EC 5.3.1.9). Catalysed by glucose/mannose-6-phosphate isomerase: SYNTR_1777.
* Starch <=> D-Glucose 1-phosphate. Starch + Orthophosphate <=> Amylose + D-Glucose 1-phosphate (R02111, EC 2.4.1.1). Catalysed by 4-alpha-glucanotransferase: SYNTR_0654.
* L-Homoserine <=> O-Succinyl-L-homoserine. Succinyl-CoA + L-Homoserine <=> CoA + O-Succinyl-L-homoserine (R01777, EC 2.3.1.46). Catalysed by homoserine O-succinyltransferase/O-acetyltransferase: SYNTR_1634.
* Penicillin <=> Penicilloic acid. Penicillin + H2O <=> Penicilloic acid (R06363, EC 3.5.2.6). Catalysed by beta-lactamase class A: SYNTR_1861.
* Aminofructose 6-phosphate <=> Iminoerythrose 4-phosphate. Aminofructose 6-phosphate + D-Ribose 5-phosphate <=> Iminoerythrose 4-phosphate + Sedoheptulose 7-phosphate (R06590, EC 2.2.1.1). Catalysed by transketolase: SYNTR_1790, SYNTR_1791.
* AMP <=> ADP. ATP + AMP <=> 2 ADP (R00127, EC 2.7.4.3). Catalysed by adenylate kinase: SYNTR_2205.
* IMP <=> 1-(5'-Phosphoribosyl)-5-formamido-4-imidazolecarboxamide. IMP + H2O <=> 1-(5'-Phosphoribosyl)-5-formamido-4-imidazolecarboxamide (R01127, EC 3.5.4.10). Catalysed by phosphoribosylaminoimidazolecarboxamide formyltransferase / IMP cyclohydrolase: SYNTR_0218.
* IMP <=> Xanthosine 5'-phosphate. IMP + NAD+ + H2O <=> Xanthosine 5'-phosphate + NADH + H+ (R01130, EC 1.1.1.205). Catalysed by IMP dehydrogenase: SYNTR_0634.
* Xanthosine 5'-phosphate <=> Xanthine. Xanthosine 5'-phosphate + Diphosphate <=> Xanthine + 5-Phospho-alpha-D-ribose 1-diphosphate (R02142, EC 2.4.2.8). Catalysed by hypoxanthine phosphoribosyltransferase: SYNTR_0172.
* Xanthosine 5'-phosphate <=> Xanthosine. Xanthosine 5'-phosphate + H2O <=> Xanthosine + Orthophosphate (R02719, EC 3.1.3.5). Catalysed by 5'/3'-nucleotidase: SYNTR_0686.
* L-Asparagine <=> L-Aspartate. ATP + L-Aspartate + L-Glutamine + H2O <=> AMP + Diphosphate + L-Asparagine + L-Glutamate (R00578, EC 6.3.5.4). Catalysed by asparagine synthase (glutamine-hydrolysing): SYNTR_2233.
* 5-Phosphoribosylamine <=> 5-Phospho-alpha-D-ribose 1-diphosphate. 5-Phosphoribosylamine + Diphosphate + L-Glutamate <=> L-Glutamine + 5-Phospho-alpha-D-ribose 1-diphosphate + H2O (R01072, EC 2.4.2.14). Catalysed by amidophosphoribosyltransferase: SYNTR_0215.
* L-Leucine <=> 4-Methyl-2-oxopentanoate. L-Leucine + 2-Oxoglutarate <=> 4-Methyl-2-oxopentanoate + L-Glutamate (R01090, EC 2.6.1.42). Catalysed by branched-chain amino acid aminotransferase: SYNTR_0515, SYNTR_0795.
* Butanoyl-CoA <=> Crotonoyl-CoA. Butanoyl-CoA + FAD <=> FADH2 + Crotonoyl-CoA (R01175, EC 1.3.8.1). Catalysed by butyryl-CoA dehydrogenase: SYNTR_0061.
* beta-D-Glucose <=> beta-D-Glucose 6-phosphate. ATP + beta-D-Glucose <=> ADP + beta-D-Glucose 6-phosphate (R01600, EC 2.7.1.2). Catalysed by glucokinase: SYNTR_1778.
* Apo-[acyl-carrier protein] <=> Acyl-carrier protein. CoA + Apo-[acyl-carrier protein] <=> Adenosine 3',5'-bisphosphate + Acyl-carrier protein (R01625, EC 2.7.8.7). Catalysed by holo-[acyl-carrier protein] synthase: SYNTR_0145.
* alpha-D-Glucose <=> alpha-D-Glucose 6-phosphate. ATP + alpha-D-Glucose <=> ADP + alpha-D-Glucose 6-phosphate (R01786, EC 2.7.1.2). Catalysed by glucokinase: SYNTR_1778.
* N-Acetylornithine <=> N-Acetyl-L-glutamate 5-semialdehyde. N-Acetylornithine + 2-Oxoglutarate <=> N-Acetyl-L-glutamate 5-semialdehyde + L-Glutamate (R02283, EC 2.6.1.11). Catalysed by acetylornithine/N-succinyldiaminopimelate aminotransferase: SYNTR_2227.
* (S)-3-Hydroxybutanoyl-CoA <=> Crotonoyl-CoA. (S)-3-Hydroxybutanoyl-CoA <=> Crotonoyl-CoA + H2O (R03026, EC 4.2.1.150). Catalysed by short-chain-enoyl-CoA hydratase: SYNTR_0071, SYNTR_1592.
* (S)-2-Methylbutanoyl-CoA <=> 2-Methylbut-2-enoyl-CoA. (S)-2-Methylbutanoyl-CoA + Acceptor <=> 2-Methylbut-2-enoyl-CoA + Reduced acceptor (R03172, EC 1.3.8.1). Catalysed by butyryl-CoA dehydrogenase: SYNTR_0061.
* 5-Phosphoribosylamine <=> 5'-Phosphoribosylglycinamide. ATP + 5-Phosphoribosylamine + Glycine <=> ADP + Orthophosphate + 5'-Phosphoribosylglycinamide (R04144, EC 6.3.4.13). Catalysed by phosphoribosylamine---glycine ligase: SYNTR_0219.
* 5'-Phosphoribosylglycinamide <=> 5'-Phosphoribosyl-N-formylglycinamide. 10-Formyltetrahydrofolate + 5'-Phosphoribosylglycinamide <=> Tetrahydrofolate + 5'-Phosphoribosyl-N-formylglycinamide (R04325, EC 2.1.2.2). Catalysed by phosphoribosylglycinamide formyltransferase 1: SYNTR_0217.
* 5'-Phosphoribosyl-N-formylglycinamide <=> 2-(Formamido)-N1-(5'-phosphoribosyl)acetamidine. ATP + 5'-Phosphoribosyl-N-formylglycinamide + L-Glutamine + H2O <=> ADP + Orthophosphate + 2-(Formamido)-N1-(5'-phosphoribosyl)acetamidine + L-Glutamate (R04463, EC 6.3.5.3). Catalysed by phosphoribosylformylglycinamidine synthase subunit PurL: SYNTR_0764.
* 2-(Formamido)-N1-(5'-phosphoribosyl)acetamidine <=> Aminoimidazole ribotide. ATP + 2-(Formamido)-N1-(5'-phosphoribosyl)acetamidine <=> ADP + Orthophosphate + Aminoimidazole ribotide (R04208, EC 6.3.3.1). Catalysed by phosphoribosylformylglycinamidine cyclo-ligase: SYNTR_0216.
* 5-Carboxyamino-1-(5-phospho-D-ribosyl)imidazole <=> 1-(5-Phospho-D-ribosyl)-5-amino-4-imidazolecarboxylate (R07405, EC 5.4.99.18). Catalysed by 5-(carboxyamino)imidazole ribonucleotide mutase: SYNTR_0213.
* 1-(5-Phospho-D-ribosyl)-5-amino-4-imidazolecarboxylate <=> 1-(5'-Phosphoribosyl)-5-amino-4-(N-succinocarboxamide)-imidazole. ATP + 1-(5-Phospho-D-ribosyl)-5-amino-4-imidazolecarboxylate + L-Aspartate <=> ADP + Orthophosphate + 1-(5'-Phosphoribosyl)-5-amino-4-(N-succinocarboxamide)-imidazole (R04591, EC 6.3.2.6). Catalysed by phosphoribosylaminoimidazole-succinocarboxamide synthase: SYNTR_2264.
* 1-(5'-Phosphoribosyl)-5-amino-4-(N-succinocarboxamide)-imidazole <=> 1-(5'-Phosphoribosyl)-5-amino-4-imidazolecarboxamide. 1-(5'-Phosphoribosyl)-5-amino-4-(N-succinocarboxamide)-imidazole <=> Fumarate + 1-(5'-Phosphoribosyl)-5-amino-4-imidazolecarboxamide (R04559, EC 4.3.2.2). Catalysed by adenylosuccinate lyase: SYNTR_0214.
* 1-(5'-Phosphoribosyl)-5-amino-4-imidazolecarboxamide <=> 1-(5'-Phosphoribosyl)-5-formamido-4-imidazolecarboxamide. 10-Formyltetrahydrofolate + 1-(5'-Phosphoribosyl)-5-amino-4-imidazolecarboxamide <=> Tetrahydrofolate + 1-(5'-Phosphoribosyl)-5-formamido-4-imidazolecarboxamide (R04560, EC 2.1.2.3). Catalysed by phosphoribosylaminoimidazolecarboxamide formyltransferase / IMP cyclohydrolase: SYNTR_0218.
* UDP-glucose <=> Amylose. UDP-glucose + Amylose <=> UDP + Amylose (R00292, EC 2.4.1.11). Catalysed by glycogen synthase: SYNTR_0652.
* Enzyme N6-(dihydrolipoyl)lysine + NAD+ <=> Enzyme N6-(lipoyl)lysine + NADH + H+ (R07618, EC 1.8.1.4). Catalysed by dihydrolipoyl dehydrogenase: SYNTR_0291.

Other genes on the map:
* SYNTR_1380: Pyruvate,phosphate dikinase [K01006; EC 2.7.9.1]
* SYNTR_0493: Phosphate:acyl-ACP acyltransferase PlsX [K03621; EC 2.3.1.274]

Modules complete in this genome:
* Valine/isoleucine biosynthesis, pyruvate => valine / 2-oxobutanoate => isoleucine (M00019)
* Cysteine biosynthesis, serine => cysteine (M00021)
* Tryptophan biosynthesis, chorismate => tryptophan (M00023)
* C10-C20 isoprenoid biosynthesis, bacteria (M00364)
* Pantothenate biosynthesis, valine/L-aspartate => pantothenate (M00119)
* Threonine biosynthesis, aspartate => homoserine => threonine (M00018)
* C5 isoprenoid biosynthesis, non-mevalonate pathway (M00096)
* Leucine biosynthesis, 2-oxoisovalerate => 2-oxoisocaproate (M00432)
* Siroheme biosynthesis, glutamyl-tRNA => siroheme (M00846)
* Heme biosynthesis, archaea, siroheme => heme (M00847)

Related pathways:
* Glycolysis / Gluconeogenesis; Citrate cycle (TCA cycle); Pentose phosphate pathway; Ubiquinone and other terpenoid-quinone biosynthesis; Arginine biosynthesis; Purine metabolism; Alanine, aspartate and glutamate metabolism; Glycine, serine and threonine metabolism; Monobactam biosynthesis; Cysteine and methionine metabolism; Valine, leucine and isoleucine degradation; Valine, leucine and isoleucine biosynthesis; Lysine biosynthesis; Carbapenem biosynthesis; Histidine metabolism; Tryptophan metabolism; Phenylalanine, tyrosine and tryptophan biosynthesis; Novobiocin biosynthesis; Starch and sucrose metabolism; Streptomycin biosynthesis; Glycerophospholipid metabolism; Glyoxylate and dicarboxylate metabolism; Butanoate metabolism; Riboflavin metabolism; Pantothenate and CoA biosynthesis; Porphyrin metabolism; Terpenoid backbone biosynthesis
